streptomycin biosynthesis in an organism or community that the file does not name
Subsystem of GCA_023347275.1 (dienerlab/2026_strain_course), a genome-scale metabolic model of an organism or community that the file does not name. It holds 5 reactions and 2 genes.

1. alpha-D-Glucose 1-phosphate 1,6-phosphomutase (rxn00704_c0), EC 5.4.2.2
   Glucose-1-phosphate ⇌ D-glucose-6-phosphate  (cytosol)
   Genes: CP094468_1_1808
   KEGG R08639; MetaNetX MNXR102548

2. D-Ribose 1,5-phosphomutase (rxn00778_c0), EC 5.4.2.7
   Ribose 1-phosphate ⇌ ribose-5-phosphate  (cytosol)
   Genes: CP094468_1_1808 or CP094468_1_1826
   MetaNetX MNXR106810

3. alpha-D-Hexose 1-phosphate 1,6-phosphomutase (rxn02379_c0), EC 5.4.2.2
   alpha-D-Hexose 1-phosphate ⇌ alpha-D-Hexose 6-phosphate  (cytosol)
   Genes: CP094468_1_1808
   KEGG R03319; MetaNetX MNXR108091

4. alpha-D-glucose 1,6-phosphomutase (rxn12204_c0), EC 5.4.2.2
   Glucose-1-phosphate ⇌ beta-D-Glucose 6-phosphate  (cytosol)
   Genes: CP094468_1_1808

5. D-Ribose 1,5-phosphomutase (rxn15115_c0), EC 5.4.2.7
   Ribose 1-phosphate ⇌ alpha-D-Ribose 5-phosphate  (cytosol)
   Genes: CP094468_1_1808 or CP094468_1_1826

Genes: CP094468_1_1808, CP094468_1_1826